One subsystem of 1262944.0 (lanl/friendlyNets), a genome-scale metabolic model of Roseburia sp. CAG:303: 10 reactions and 10 genes.
The model file names no subsystems; reactions are grouped by the subsystem or pathway that their identifiers have in BiGG, VMH, KEGG or MetaCyc, so a group may be only a fragment of its pathway.

reaction | equation | compartment | EC | gene rule | PMID
6-Phospho-D-glucono-1,5-lactone lactonohydrolase | 6-phospho-D-glucono-1-5-lactone + H2O → 6-Phospho-D-gluconate + H+ | cytosol | 3.1.1.31 | CDE52879.1 | -
D-ribose-5-phosphate aldose-ketose-isomerase | ribose-5-phosphate ⇌ D-Ribulose5-phosphate | cytosol | 5.3.1.6 | CDE52839.1 | -
D-Ribulose-5-phosphate 3-epimerase | D-Ribulose5-phosphate ⇌ D-Xylulose5-phosphate | cytosol | 5.1.3.1 | CDE53351.1 | -
D-Xylulose 5-phosphate D-glyceraldehyde-3-phosphate-lyase (adding phosphate; acetyl-phosphate-forming) | Phosphate + D-Xylulose5-phosphate → H2O + Glyceraldehyde3-phosphate + Acetylphosphate | cytosol | 4.1.2.22, 4.1.2.9 | CDE52556.1 | -
sedoheptulose-7-phosphate:D-glyceraldehyde-3-phosphate glyceronetransferase | Sedoheptulose7-phosphate + Glyceraldehyde3-phosphate ⇌ D-fructose-6-phosphate + D-Erythrose4-phosphate | cytosol | 2.2.1.2 | CDE54259.1 | -
Sedoheptulose-7-phosphate:D-glyceraldehyde-3-phosphate glycolaldehyde transferase | Glyceraldehyde3-phosphate + Sedoheptulose7-phosphate ⇌ ribose-5-phosphate + D-Xylulose5-phosphate | cytosol | 2.2.1.1 | CDE54261.1 or CDE54260.1 | -
ATP:D-ribose-5-phosphate diphosphotransferase | ATP + ribose-5-phosphate ⇌ AMP + H+ + PRPP | cytosol | 2.7.6.1 | CDE52557.1 or CDE53557.1 or CDE53556.1 | -
TRANSALDOL-RXN | Glyceraldehyde3-phosphate + Sedoheptulose7-phosphate → D-Erythrose4-phosphate + 6-O-phosphonato-beta-D-fructofuranose | cytosol | 2.2.1.2 | - | -
D-arabino-hex-3-ulose-6-phosphate formaldehyde-lyase (D-ribulose-5-phosphate-forming) | Formaldehyde + D-Ribulose5-phosphate → D-arabino-6-Phospho-hex-3-ulose | cytosol | 4.1.2.43 | - | -
D-arabino-hex-3-ulose-6-phosphate isomerase | D-arabino-6-Phospho-hex-3-ulose → 6-O-phosphonato-beta-D-fructofuranose | cytosol | 5.3.1.27 | - | -

Genes: CDE52839.1, CDE53351.1, CDE52879.1, CDE54259.1, CDE52557.1, CDE53557.1, CDE53556.1, CDE52556.1, CDE54261.1, CDE54260.1

Subsystem: Pentose phosphate pathway